One subsystem of Model Exported from COBRA Toolbox (segrelab/Prochlorococcus_Model), a genome-scale metabolic model of Prochlorococcus marinus subsp. pastoris str. CCMP1986: 9 reactions and 10 genes.

reaction | equation | compartment | EC | gene rule | PMID
1-(5-phospho-D-ribosyl)-ATP:diphosphate phospho-alpha-D-ribosyl-transferase | ATP + 5-Phospho-alpha-D-ribose 1-diphosphate -> Diphosphate + 1-(5-Phospho-D-ribosyl)-ATP | cytoplasm | - | COBRAProtein216 [PMM0560] and COBRAProtein327 [PMM0900] | -
Phosphoribosyl-ATP pyrophosphohydrolase | H2O + 1-(5-Phospho-D-ribosyl)-ATP -> Diphosphate + Phosphoribosyl-AMP | cytoplasm | - | COBRAProtein222 [PMM0578] | -
1-(5-phospho-D-ribosyl)-AMP 1,6-hydrolase | H2O + Phosphoribosyl-AMP -> 5-(5-Phospho-D-ribosylaminoformimino)-1-(5-phosphoribosyl)-imidazole-4-carboxamide | cytoplasm | - | COBRAProtein222 [PMM0578] | -
N-(5-phospho-D-ribosylformimino)-5-amino-1- | 5-(5-Phospho-D-ribosylaminoformimino)-1-(5-phosphoribosyl)-imidazole-4-carboxamide <-> N-(5-Phospho-D-1-ribulosylformimino)-5-amino-1-(5-phospho-D-ribosyl)-4-imidazolecarboxamide | cytoplasm | - | COBRAProtein296 [PMM0796] | -
Imidazole glycerol phosphate synthase | L-Glutamine + N-(5-Phospho-D-1-ribulosylformimino)-5-amino-1-(5-phospho-D-ribosyl)-4-imidazolecarboxamide <-> L-Glutamate + D-erythro-1-(Imidazol-4-yl)glycerol 3-phosphate + 1-(5-Phosphoribosyl)-5-amino-4-imidazolecarboxamide | cytoplasm | - | COBRAProtein165 [PMM0430] and COBRAProtein369 [PMM1060] | -
D-erythro-1-(Imidazol-4-yl)glycerol 3-phosphate hydro-lyase | D-erythro-1-(Imidazol-4-yl)glycerol 3-phosphate -> H2O + 3-(Imidazol-4-yl)-2-oxopropyl phosphate | cytoplasm | - | COBRAProtein114 [PMM0281] | -
5-Amino-2-oxopentanoate:2-oxoglutarate aminotransferase | 2-Oxoglutarate + L-Histidinol phosphate <-> L-Glutamate + 3-(Imidazol-4-yl)-2-oxopropyl phosphate | cytoplasm | - | COBRAProtein73 [PMM0186] and COBRAProtein80 [PMM0198] | -
L-Histidinol-phosphate phosphohydrolase | H2O + L-Histidinol phosphate -> Orthophosphate + L-Histidinol | cytoplasm | - | - | -
L-histidinol:NAD+ oxidoreductase | H2O + 2 NAD+ + L-Histidinol -> 2 NADH + 2 H+ + L-Histidine | cytoplasm | - | COBRAProtein491 [PMM1488] and COBRAProtein222 [PMM0578] and COBRAProtein222 [PMM0578] | -

Genes: COBRAProtein216, COBRAProtein327, COBRAProtein491, COBRAProtein222, COBRAProtein73, COBRAProtein80, COBRAProtein114, COBRAProtein165, COBRAProtein369, COBRAProtein296

Subsystem: Histidine metabolism